Cardiolipin Biosynthesis CL(18:4(6Z,9Z,12Z,15Z)/18:1(9Z)/20:2(11Z,14Z)/16:1(9Z)) (SMP0219730)

Organism: Homo sapiens
Category: Metabolite Pathway / Metabolic

Description:
Cardiolipin (CL) is an important component of the inner mitochondrial membrane where it constitutes about 20% of the total lipid composition. It is essential for the optimal function of numerous enzymes that are involved in mitochondrial energy metabolism (Wikipedia). Cardiolipin biosynthesis occurs mainly in the mitochondria, but there also exists an alternative synthesis route for CDP-diacylglycerol that takes place in the endoplasmic reticulum. This second route may supplement this pathway. All membrane-localized enzymes are coloured dark green in the image. First, dihydroxyacetone phosphate (or glycerone phosphate) from glycolysis is used by the cytosolic enzyme glycerol-3-phosphate dehydrogenase [NAD(+)] to synthesize sn-glycerol 3-phosphate. Second, the mitochondrial outer membrane enzyme glycerol-3-phosphate acyltransferase esterifies an acyl-group to the sn-1 position of sn-glycerol 3-phosphate to form 1-acyl-sn-glycerol 3-phosphate (lysophosphatidic acid or LPA). Third, the enzyme 1-acyl-sn-glycerol-3-phosphate acyltransferase converts LPA into phosphatidic acid (PA or 1,2-diacyl-sn-glycerol 3-phosphate) by esterifying an acyl-group to the sn-2 position of the glycerol backbone. PA is then transferred to the inner mitochondrial membrane to continue cardiolipin synthesis. Fourth, magnesium-dependent phosphatidate cytidylyltransferase catalyzes the conversion of PA into CDP-diacylglycerol. Fifth, CDP-diacylglycerol--glycerol-3-phosphate 3-phosphatidyltransferase synthesizes phosphatidylglycerophosphate (PGP). Sixth, phosphatidylglycerophosphatase and protein-tyrosine phosphatase dephosphorylates PGP to form phosphatidylglycerol (PG). Last, cardiolipin synthase catalyzes the synthesis of cardiolipin by transferring a phosphatidyl group from a second CDP-diacylglycerol to PG. It requires a divalent metal cation cofactor.

Reactions among these elements:
1. Dihydroxyacetone phosphate + NADH => Glycerol 3-phosphate + NAD; enzyme: Glycerol-3-phosphate dehydrogenase [NAD(+)], cytoplasmic (GPD1)
2. Stearidonoyl-CoA + Glycerol 3-phosphate => Coenzyme A + LysoPA(18:4(6Z,9Z,12Z,15Z)/0:0); enzyme: Glycerol-3-phosphate acyltransferase (GPAM)

Proteins:
Glycerol-3-phosphate dehydrogenase [NAD(+)], cytoplasmic (GPD1, P21695); 1-Acyl-sn-glycerol-3-phosphate acyltransferase epsilon (AGPAT5, Q9NUQ2); Phosphatidate cytidylyltransferase 2 (CDS2, O95674); CDP-diacylglycerol--glycerol-3-phosphate 3-phosphatidyltransferase, mitochondrial (PGS1, Q32NB8); Phosphatidylglycerophosphatase and protein-tyrosine phosphatase 1 (PTPMT1, Q8WUK0); Cardiolipin synthase (CRLS1, Q9UJA2); Glycerol-3-phosphate acyltransferase

Genes in the diagram:
GPAM

Metabolites:
Coenzyme A; Cytidine monophosphate; Cytidine triphosphate; Dihydroxyacetone phosphate; Glycerol 3-phosphate; Hydrogen Ion; LysoPA(18:4(6Z,9Z,12Z,15Z)/0:0); NAD; NADH; Oleoyl-CoA; PA(18:4(6Z,9Z,12Z,15Z)/18:1(9Z)); PG(16:0/16:0); Phosphate; Pyrophosphate; Stearidonoyl-CoA; Water

References:
PMID 16678169, PMID 21173190, PMID 22409430, PMID 18238778, PMID 24549054, PMID 7772607, PMID 14702039, PMID 17974005